One subsystem of SRR22360836_bin.2 (ParkinsonLab/Chicken_microbiome), a genome-scale metabolic model of an organism or community that the file does not name: 17 reactions and 2 genes.

- NAD + Ethanol <-> H+ + NADH + Acetaldehyde in the cytosol. Ethanol:NAD+ oxidoreductase (EC 1.1.1.1), encoded by k141_114030_6146_8116 or k141_33621_3448_6027.
- NAD + Glycerol <-> H+ + NADH + D-Glyceraldehyde in the cytosol. Glycerol:NAD+ oxidoreductase (EC 1.1.1.1), encoded by k141_114030_6146_8116 or k141_33621_3448_6027.
- NAD + Retinol <-> H+ + NADH + Retinal in the cytosol. Retinol:NAD+ oxidoreductase (EC 1.1.1.1), encoded by k141_114030_6146_8116 or k141_33621_3448_6027.
- H+ + NADH + Propanal <-> NAD + Optal in the cytosol. Propane-1,3-diol:NAD+ 1-oxidoreductase (EC 1.1.1.1), encoded by k141_114030_6146_8116 or k141_33621_3448_6027.
- NAD + 2-phenylethanol <-> H+ + NADH + alpha-Tolualdehyde in the cytosol. Phenylethylalcohol:NAD+ oxidoreductase (EC 1.1.1.1), encoded by k141_114030_6146_8116 or k141_33621_3448_6027.
- NAD + Tyrosol <-> H+ + NADH + 4-Hydroxyphenylacetaldehyde in the cytosol. 4-Hydroxyphenylethanol:NAD+ oxidoreductase (EC 1.1.1.1), encoded by k141_114030_6146_8116 or k141_33621_3448_6027.
- NAD + 5beta-Cholestane-3alpha,7alpha,26-triol <-> H+ + NADH + 3alpha,7alpha-Dihydroxy-5beta-cholestan-26-al in the cytosol. rxn03282 (EC 1.1.1.1), encoded by k141_114030_6146_8116 or k141_33621_3448_6027.
- NAD + 3,4-Dihydroxyphenylethyleneglycol <-> H+ + NADH + 3,4-Dihydroxymandelaldehyde in the cytosol. 3,4-Dihydroxyphenylethyleneglycol:NAD+ oxidoreductase (EC 1.1.1.1), encoded by k141_114030_6146_8116 or k141_33621_3448_6027.
- NAD + Isoamyl alcohol <-> H+ + NADH + 3-Methylbutanal in the cytosol. 3-Methylbutanol:NAD(P) oxidoreductase (EC 1.1.1.1), encoded by k141_114030_6146_8116 or k141_33621_3448_6027.
- NAD + 1-Naphthalenemethanol <-> H+ + NADH + 1-Naphthaldehyde in the cytosol. 1-hydroxymethylnaphthalene:NAD+ oxidoreductase (EC 1.1.1.1), encoded by k141_114030_6146_8116 or k141_33621_3448_6027.
- NAD + (2-Naphthyl)methanol <-> H+ + NADH + 2-Naphthaldehyde in the cytosol. (2-naphthyl)methanol:NAD+ oxidoreductase (EC 1.1.1.1), encoded by k141_114030_6146_8116 or k141_33621_3448_6027.
- H+ + NADH + Chloral hydrate -> H2O + NAD + Trichloroethanol in the cytosol. Trichloroethanol:NAD+ oxidoreductase (EC 1.1.1.1), encoded by k141_114030_6146_8116 or k141_33621_3448_6027.
- H+ + NADH + Aldophosphamide <-> NAD + Alcophosphamide in the cytosol. alcophosphamide:NAD+ oxidoreductase (EC 1.1.1.1), encoded by k141_114030_6146_8116 or k141_33621_3448_6027.
- NAD + 2-Phenyl-1,3-propanediol monocarbamate <-> H+ + NADH + 3-Carbamoyl-2-phenylpropionaldehyde in the cytosol. 2-phenyl-1,3-propanediol monocarbamate:NAD+ oxidoreductase (EC 1.1.1.1), encoded by k141_114030_6146_8116 or k141_33621_3448_6027.
- NAD + 4-Hydroxy-5-phenyltetrahydro-1,3-oxazin-2-one <-> H+ + NADH + 5-Phenyl-1,3-oxazinane-2,4-dione in the cytosol. 4-hydroxy-5-phenyltetrahydro-1,3-oxazin-2-one:NAD+ oxidoreductase (EC 1.1.1.1), encoded by k141_114030_6146_8116 or k141_33621_3448_6027.
- NAD + trans-3-Chloro-2-propene-1-ol <-> H+ + NADH + 3-Chloroallyl aldehyde in the cytosol. trans-3-Chloro-2-propene-1-ol:NAD+ oxidoreductase (EC 1.1.1.1), encoded by k141_114030_6146_8116 or k141_33621_3448_6027.
- NAD + cis-3-Chloro-2-propene-1-ol <-> H+ + NADH + cis-3-Chloroallyl aldehyde in the cytosol. cis-3-Chloro-2-propene-1-ol:NAD+ oxidoreductase (EC 1.1.1.1), encoded by k141_114030_6146_8116 or k141_33621_3448_6027.

Subsystem: 3-methylbutanol biosynthesis (engineered)